One subsystem of MAG9 (Sahak212/metabolic_models), a genome-scale metabolic model of an organism or community that the file does not name: 21 reactions and 2 genes.

1. Ethanol:NAD+ oxidoreductase, EC 1.1.1.1
   NAD + Ethanol ⇌ H+ + NADH + Acetaldehyde  (cytosol)
   Genes: contig_201_pilon_pilon_262168_263319

2. Glycerol:NAD+ oxidoreductase, EC 1.1.1.1
   NAD + Glycerol ⇌ H+ + NADH + D-Glyceraldehyde  (cytosol)
   Genes: contig_201_pilon_pilon_262168_263319

3. L-Leucine:2-oxoglutarate aminotransferase, EC 2.6.1.42
   2-Oxoglutarate + L-Leucine ⇌ L-Glutamate + 4MOP  (cytosol)
   Genes: contig_422_pilon_pilon_126477_127319

4. L-Valine:2-oxoglutarate aminotransferase, EC 2.6.1.42
   2-Oxoglutarate + L-Valine ⇌ L-Glutamate + 3-Methyl-2-oxobutanoate  (cytosol)
   Genes: contig_422_pilon_pilon_126477_127319

5. L-Isoleucine:2-oxoglutarate aminotransferase, EC 2.6.1.42
   2-Oxoglutarate + L-Isoleucine ⇌ L-Glutamate + 3MOP  (cytosol)
   Genes: contig_422_pilon_pilon_126477_127319

6. (3S)-3-Methyl-2-oxopentanoate carboxy-lyase, EC 4.1.1.72
   H+ + 3MOP → CO2 + 2-Methylbutanal  (cytosol)

7. Retinol:NAD+ oxidoreductase, EC 1.1.1.1
   NAD + Retinol ⇌ H+ + NADH + Retinal  (cytosol)
   Genes: contig_201_pilon_pilon_262168_263319

8. Propane-1,3-diol:NAD+ 1-oxidoreductase, EC 1.1.1.202
   H+ + NADH + Propanal ⇌ NAD + Optal  (cytosol)
   Genes: contig_201_pilon_pilon_262168_263319

9. Phenylethylalcohol:NAD+ oxidoreductase, EC 1.1.1.1
   NAD + 2-phenylethanol ⇌ H+ + NADH + alpha-Tolualdehyde  (cytosol)
   Genes: contig_201_pilon_pilon_262168_263319

10. 4-Hydroxyphenylethanol:NAD+ oxidoreductase, EC 1.1.1.1
   NAD + Tyrosol ⇌ H+ + NADH + 4-Hydroxyphenylacetaldehyde  (cytosol)
   Genes: contig_201_pilon_pilon_262168_263319

11. rxn03282, EC 1.1.1.1
   NAD + 5beta-Cholestane-3alpha,7alpha,26-triol ⇌ H+ + NADH + 3alpha,7alpha-Dihydroxy-5beta-cholestan-26-al  (cytosol)
   Genes: contig_201_pilon_pilon_262168_263319

12. 3,4-Dihydroxyphenylethyleneglycol:NAD+ oxidoreductase, EC 1.1.1.1
   NAD + 3,4-Dihydroxyphenylethyleneglycol ⇌ H+ + NADH + 3,4-Dihydroxymandelaldehyde  (cytosol)
   Genes: contig_201_pilon_pilon_262168_263319

13. 3-Methylbutanol:NAD(P) oxidoreductase, EC 1.1.1.1
   NAD + Isoamyl alcohol ⇌ H+ + NADH + 3-Methylbutanal  (cytosol)
   Genes: contig_201_pilon_pilon_262168_263319

14. 1-hydroxymethylnaphthalene:NAD+ oxidoreductase, EC 1.1.1.1
   NAD + 1-Naphthalenemethanol ⇌ H+ + NADH + 1-Naphthaldehyde  (cytosol)
   Genes: contig_201_pilon_pilon_262168_263319

15. (2-naphthyl)methanol:NAD+ oxidoreductase, EC 1.1.1.1
   NAD + (2-Naphthyl)methanol ⇌ H+ + NADH + 2-Naphthaldehyde  (cytosol)
   Genes: contig_201_pilon_pilon_262168_263319

16. Trichloroethanol:NAD+ oxidoreductase, EC 1.1.1.1
   H+ + NADH + Chloral hydrate → H2O + NAD + Trichloroethanol  (cytosol)
   Genes: contig_201_pilon_pilon_262168_263319

17. alcophosphamide:NAD+ oxidoreductase, EC 1.1.1.1
   H+ + NADH + Aldophosphamide ⇌ NAD + Alcophosphamide  (cytosol)
   Genes: contig_201_pilon_pilon_262168_263319

18. 2-phenyl-1,3-propanediol monocarbamate:NAD+ oxidoreductase, EC 1.1.1.1
   NAD + 2-Phenyl-1,3-propanediol monocarbamate ⇌ H+ + NADH + 3-Carbamoyl-2-phenylpropionaldehyde  (cytosol)
   Genes: contig_201_pilon_pilon_262168_263319

19. 4-hydroxy-5-phenyltetrahydro-1,3-oxazin-2-one:NAD+ oxidoreductase, EC 1.1.1.1
   NAD + 4-Hydroxy-5-phenyltetrahydro-1,3-oxazin-2-one ⇌ H+ + NADH + 5-Phenyl-1,3-oxazinane-2,4-dione  (cytosol)
   Genes: contig_201_pilon_pilon_262168_263319

20. trans-3-Chloro-2-propene-1-ol:NAD+ oxidoreductase, EC 1.1.1.1
   NAD + trans-3-Chloro-2-propene-1-ol ⇌ H+ + NADH + 3-Chloroallyl aldehyde  (cytosol)
   Genes: contig_201_pilon_pilon_262168_263319

21. cis-3-Chloro-2-propene-1-ol:NAD+ oxidoreductase, EC 1.1.1.1
   NAD + cis-3-Chloro-2-propene-1-ol ⇌ H+ + NADH + cis-3-Chloroallyl aldehyde  (cytosol)
   Genes: contig_201_pilon_pilon_262168_263319

Genes: contig_201_pilon_pilon_262168_263319, contig_422_pilon_pilon_126477_127319

Subsystem: L-leucine degradation III